Path2Models BMID000000141418: Glycerolipid metabolism
Organism: Dehalococcoides ethenogenes (strain 195)
2 reactions and 5 genes.
The model assigns no subsystems; reactions are grouped by the KEGG pathway of their KEGG reaction, so a group may be only a fragment of its pathway. Arrows are two-way because the pipeline did not curate directions.

1. acyl-CoA:1-acyl-sn-glycerol-3-phosphate 2-O-acyltransferase, EC 2.3.1.51
   a 1,2-diacylglycerol-3-phosphate + CoA <-> 1-acyl-sn-glycerol 3-phosphate + acyl-CoA  (intracellular)

2. acyl-CoA:sn-glycerol-3-phosphate 1-O-acyltransferase, EC 2.3.1.15
   CoA + 1-acyl-sn-glycerol 3-phosphate <-> acyl-CoA + sn-glycerol 3-phosphate(2-)  (intracellular)
   Genes: DET_RS00040 [DET0008] or plsX [DET0543] or DET_RS05020 [DET0965] or plsY [DET1396] or MetaCyc_GJNF_543_MONOMER

Genes: DET_RS00040, plsX, DET_RS05020, plsY, MetaCyc_GJNF_543_MONOMER